One subsystem of Cecum.out.p_ctg.gfa.seq.fa.len.circular.fa.120 (ParkinsonLab/ChickenGIT_modeling), a genome-scale metabolic model of an organism or community that the file does not name: 13 reactions and 2 genes.

reaction | equation | compartment | EC | gene rule | PMID
Adenosine aminohydrolase | H2O + H+ + Adenosine → NH3 + Inosine | cytosol | 3.5.4.4 | - | -
inosine:phosphate alpha-D-ribosyltransferase | Phosphate + Inosine ⇌ Ribose 1-phosphate + HYXN | cytosol | 2.4.2.1 | Cecum_out_p_ctg_gfa_seq_fa_len_circular__963538_964224 | -
Deoxyinosine:orthophosphate ribosyltransferase | Phosphate + Deoxyinosine ⇌ deoxyribose-1-phosphate + HYXN | cytosol | 2.4.2.2, 2.4.2.4 | Cecum_out_p_ctg_gfa_seq_fa_len_circular__963538_964224 or Cecum_out_p_ctg_gfa_seq_fa_len_circular__965833_967020 | -
Deoxyguanosine:orthophosphate ribosyltransferase | Phosphate + Deoxyguanosine ⇌ deoxyribose-1-phosphate + Guanine | cytosol | 2.4.2.2, 2.4.2.4 | Cecum_out_p_ctg_gfa_seq_fa_len_circular__963538_964224 or Cecum_out_p_ctg_gfa_seq_fa_len_circular__965833_967020 | -
guanosine:phosphate alpha-D-ribosyltransferase | Phosphate + Guanosine ⇌ Ribose 1-phosphate + Guanine | cytosol | 2.4.2.1 | Cecum_out_p_ctg_gfa_seq_fa_len_circular__963538_964224 | -
Adenosine:phosphate alpha-D-ribosyltransferase | Phosphate + Adenosine ⇌ Ribose 1-phosphate + Adenine | cytosol | 2.4.2.1 | Cecum_out_p_ctg_gfa_seq_fa_len_circular__963538_964224 | -
Deoxyadenosine:orthophosphate ribosyltransferase | Phosphate + Deoxyadenosine ⇌ Adenine + deoxyribose-1-phosphate | cytosol | 2.4.2.1 | Cecum_out_p_ctg_gfa_seq_fa_len_circular__963538_964224 | -
deoxyuridine:orthophosphate 2-deoxy-D-ribosyltransferase | Phosphate + Deoxyuridine ⇌ Uracil + deoxyribose-1-phosphate | cytosol | 2.4.2.2, 2.4.2.4 | Cecum_out_p_ctg_gfa_seq_fa_len_circular__963538_964224 or Cecum_out_p_ctg_gfa_seq_fa_len_circular__965833_967020 | -
purine-nucleoside:phosphate ribosyltransferase | Phosphate + Nebularine ⇌ Ribose 1-phosphate + Purine | cytosol | 2.4.2.1 | Cecum_out_p_ctg_gfa_seq_fa_len_circular__963538_964224 | -
N-Ribosylnicotinamide:orthophosphate ribosyltransferase | Phosphate + N-Ribosylnicotinamide → H+ + Ribose 1-phosphate + Nicotinamide | cytosol | 2.4.2.1 | Cecum_out_p_ctg_gfa_seq_fa_len_circular__963538_964224 | -
Nicotinate D-ribonucleoside:orthophosphate ribosyltransferase | Phosphate + Nicotinate D-ribonucleoside → H+ + Ribose 1-phosphate + Niacin | cytosol | 2.4.2.1 | Cecum_out_p_ctg_gfa_seq_fa_len_circular__963538_964224 | -
Xanthosine:orthophosphate ribosyltransferase | Phosphate + Xanthosine → Ribose 1-phosphate + XAN | cytosol | 2.4.2.1 | Cecum_out_p_ctg_gfa_seq_fa_len_circular__963538_964224 | -
Deoxyadenosine aminohydrolase | H2O + H+ + Deoxyadenosine → NH3 + Deoxyinosine | cytosol | 3.5.4.4 | - | -

Genes: Cecum_out_p_ctg_gfa_seq_fa_len_circular__963538_964224, Cecum_out_p_ctg_gfa_seq_fa_len_circular__965833_967020

Subsystem: adenine and adenosine salvage III